Pathway: Metabolic pathways - Sphingopyxis indica (part 3 of 7)
KEGG pathway sina01100
Organism: Sphingopyxis indica (Prokaryotes > Bacteria > Alphaproteobacteria > Sphingopyxis)
Projected from a reference pathway through KEGG orthologs, so not all of it need apply to this organism.
Only part of this genome's gene assignments is listed here.

[Pyruvate oxidation, pyruvate => acetyl-CoA (module M00307, complete in this genome)]
(3) [Dihydrolipoyllysine-residue acetyltransferase] S-acetyldihydrolipoyllysine => Acetyl-CoA + Enzyme N6-(dihydrolipoyl)lysine. Acetyl-CoA + Enzyme N6-(dihydrolipoyl)lysine <=> CoA + [Dihydrolipoyllysine-residue acetyltransferase] S-acetyldihydrolipoyllysine (R02569, EC 2.3.1.12). Catalysed by pyruvate dehydrogenase E2 component (dihydrolipoyllysine-residue acetyltransferase): KNJ79_09790.
- Alternative to steps 1-3: Pyruvate <=> Acetyl-CoA. Pyruvate + CoA + NAD+ <=> Acetyl-CoA + CO2 + NADH + H+ (R00209, EC 1.2.1.104). Catalysed by pyruvate dehydrogenase E1 component subunit alpha: pdhA; pyruvate dehydrogenase E1 component subunit beta: KNJ79_11610; dihydrolipoyl dehydrogenase: lpdA; pyruvate dehydrogenase E2 component (dihydrolipoyllysine-residue acetyltransferase): KNJ79_09790. Alternatively: 2 Reduced ferredoxin + Acetyl-CoA + CO2 + 2 H+ <=> 2 Oxidized ferredoxin + Pyruvate + CoA (R01196, EC 1.2.7.11). Catalysed by 2-oxoglutarate/2-oxoacid ferredoxin oxidoreductase subunit alpha: KNJ79_09905; 2-oxoglutarate/2-oxoacid ferredoxin oxidoreductase subunit beta: KNJ79_09910.
(4) Enzyme N6-(dihydrolipoyl)lysine <=> Enzyme N6-(lipoyl)lysine. Reaction R07618 (lpdA), as in step 6 of module M00009.

[Phosphatidylethanolamine (PE) biosynthesis, PA => PS => PE (module M00093, complete in this genome)]
(1) Phosphatidate <=> CDP-diacylglycerol. CTP + Phosphatidate <=> Diphosphate + CDP-diacylglycerol (R01799, EC 2.7.7.41). Catalysed by phosphatidate cytidylyltransferase: KNJ79_14980.
(2) CDP-diacylglycerol <=> Phosphatidylserine. CDP-diacylglycerol + L-Serine <=> CMP + Phosphatidylserine (R01800, EC 2.7.8.8). Catalysed by CDP-diacylglycerol---serine O-phosphatidyltransferase: KNJ79_15015.
(3) Phosphatidylserine <=> Phosphatidylethanolamine. Phosphatidylserine <=> Phosphatidylethanolamine + CO2 (R02055, EC 4.1.1.65). Catalysed by phosphatidylserine decarboxylase: KNJ79_15020.

[Arginine biosynthesis, ornithine => arginine (module M00844, complete in this genome)]
(1) Carbamoyl phosphate + L-Ornithine <=> L-Citrulline. Carbamoyl phosphate + L-Ornithine <=> Orthophosphate + L-Citrulline (R01398, EC 2.1.3.3). Catalysed by ornithine carbamoyltransferase: argF (KNJ79_10295).
(2) L-Citrulline + L-Aspartate <=> N-(L-Arginino)succinate. ATP + L-Citrulline + L-Aspartate <=> AMP + Diphosphate + N-(L-Arginino)succinate (R01954, EC 6.3.4.5). Catalysed by argininosuccinate synthase: KNJ79_13375.
(3) N-(L-Arginino)succinate <=> L-Arginine + Fumarate. N-(L-Arginino)succinate <=> Fumarate + L-Arginine (R01086, EC 4.3.2.1). Catalysed by argininosuccinate lyase: argH (KNJ79_04295).

[GDP-Man biosynthesis, Fru-6P => GDP-Man (module M01000, complete in this genome)]
(1) D-Fructose 6-phosphate <=> D-Mannose 6-phosphate. D-Mannose 6-phosphate <=> D-Fructose 6-phosphate (R00772, EC 5.3.1.8). Catalysed by mannose-6-phosphate isomerase: KNJ79_01835, KNJ79_06520; mannose-1-phosphate guanylyltransferase / mannose-6-phosphate isomerase: KNJ79_06515.
(2) D-Mannose 6-phosphate <=> D-Mannose 1-phosphate (R01818, EC 5.4.2.8). Catalysed by phosphomannomutase: KNJ79_18780.
(3) D-Mannose 1-phosphate <=> GDP-mannose. GTP + D-Mannose 1-phosphate <=> Diphosphate + GDP-mannose (R00885, EC 2.7.7.13). Catalysed by mannose-1-phosphate guanylyltransferase / mannose-6-phosphate isomerase: KNJ79_06515.

[Cysteine biosynthesis, serine => cysteine (module M00021, complete in this genome)]
(1) L-Serine <=> O-Acetyl-L-serine. L-Serine + Acetyl-CoA <=> O-Acetyl-L-serine + CoA (R00586, EC 2.3.1.30). Catalysed by serine O-acetyltransferase: cysE (KNJ79_11600).
(2) O-Acetyl-L-serine + Hydrogen sulfide <=> L-Cysteine. O-Acetyl-L-serine + Hydrogen sulfide <=> L-Cysteine + Acetate (R00897, EC 2.5.1.47). Catalysed by cysteine synthase: KNJ79_05980, cysK (KNJ79_11420).

[Glutathione biosynthesis, glutamate => glutathione (module M00118, complete in this genome)]
(1) L-Glutamate <=> gamma-L-Glutamyl-L-cysteine. ATP + L-Glutamate + L-Cysteine <=> ADP + Orthophosphate + gamma-L-Glutamyl-L-cysteine (R00894, EC 6.3.2.2). Catalysed by glutamate---cysteine ligase: KNJ79_17685.
(2) gamma-L-Glutamyl-L-cysteine <=> Glutathione. ATP + gamma-L-Glutamyl-L-cysteine + Glycine <=> ADP + Orthophosphate + Glutathione (R00497, EC 6.3.2.3). Catalysed by glutathione synthase: gshB (KNJ79_04790).

[Assimilatory nitrate reduction, nitrate => ammonia (module M00531, complete in this genome)]
(1) Nitrate <=> Nitrite. Reaction R00791 or R00794 or R00796 or R00798.
(2) Nitrite <=> Ammonia. Ammonia + 3 NAD+ + 2 H2O <=> Nitrite + 3 NADH + 3 H+ (R00787, EC 1.7.1.4). Catalysed by nitrite reductase [NAD(P)H] small subunit: nirD (KNJ79_08130); nitrite reductase [NAD(P)H] large subunit: nirB (KNJ79_08135). Alternatively: Ammonia + 3 NADP+ + 2 H2O <=> Nitrite + 3 NADPH + 3 H+ (R00789, EC 1.7.1.4). Catalysed by nitrite reductase [NAD(P)H] small subunit: nirD; nitrite reductase [NAD(P)H] large subunit: nirB.

[Phosphate acetyltransferase-acetate kinase pathway, acetyl-CoA => acetate (module M00579, complete in this genome)]
(1) Acetyl-CoA <=> Acetyl phosphate. Acetyl-CoA + Orthophosphate <=> CoA + Acetyl phosphate (R00230, EC 2.3.1.8). Catalysed by phosphate acetyltransferase: KNJ79_09140.
(2) Acetyl phosphate <=> Acetate. ATP + Acetate <=> ADP + Acetyl phosphate (R00315, EC 2.7.2.1). Catalysed by acetate kinase: KNJ79_09145.

[CAM (Crassulacean acid metabolism), light (module M00169, complete in this genome)]
(1) (S)-Malate <=> Pyruvate + CO2. (S)-Malate + NADP+ <=> Pyruvate + CO2 + NADPH + H+ (R00216, EC 1.1.1.40). Catalysed by malate dehydrogenase (oxaloacetate-decarboxylating)(NADP+): KNJ79_21655.
(2) Pyruvate <=> Phosphoenolpyruvate. ATP + Pyruvate + Orthophosphate <=> AMP + Phosphoenolpyruvate + Diphosphate (R00206, EC 2.7.9.1). Catalysed by pyruvate, orthophosphate dikinase: ppdK (KNJ79_08110).

[Proline degradation, proline => glutamate (module M00970, complete in this genome)]
(1) L-Proline <=> (S)-1-Pyrroline-5-carboxylate. L-Proline + Quinone <=> (S)-1-Pyrroline-5-carboxylate + Hydroquinone (R01253, EC 1.5.5.2). Catalysed by RHH-type transcriptional regulator, proline utilization regulon repressor / proline dehydrogenase / delta 1-pyrroline-5-carboxylate dehydrogenase: putA (KNJ79_21615).
(2) (S)-1-Pyrroline-5-carboxylate <=> L-Glutamate 5-semialdehyde. L-Glutamate 5-semialdehyde <=> (S)-1-Pyrroline-5-carboxylate + H2O (R03314). Non-enzymatic.
(3) L-Glutamate 5-semialdehyde <=> L-Glutamate. L-Glutamate 5-semialdehyde + NADP+ + H2O <=> L-Glutamate + NADPH + H+ (R13148, EC 1.2.1.88). Catalysed by RHH-type transcriptional regulator, proline utilization regulon repressor / proline dehydrogenase / delta 1-pyrroline-5-carboxylate dehydrogenase: putA.

[UDP-GlcA/GalA biosynthesis, UDP-Glc => UDP-GlcA => UDP-GalA (module M00999, complete in this genome)]
(1) UDP-glucose <=> UDP-glucuronate. UDP-glucose + H2O + 2 NAD+ <=> UDP-glucuronate + 2 NADH + 2 H+ (R00286, EC 1.1.1.22). Catalysed by UDPglucose 6-dehydrogenase: KNJ79_06635, KNJ79_15085.
(2) UDP-glucuronate <=> UDP-D-galacturonate (R01385, EC 5.1.3.6). Catalysed by UDP-glucuronate 4-epimerase: KNJ79_00865, KNJ79_06540, KNJ79_15090.

[UDP-ManNAcA biosynthesis, UDP-GlcNAc => UDP-ManNAcA (module M01014, complete in this genome)]
(1) UDP-N-acetyl-alpha-D-glucosamine <=> UDP-N-acetyl-D-mannosamine (R00420, EC 5.1.3.14). Catalysed by UDP-N-acetylglucosamine 2-epimerase (non-hydrolysing): wecB (KNJ79_06530).
(2) UDP-N-acetyl-D-mannosamine <=> UDP-N-acetyl-D-mannosaminouronate. UDP-N-acetyl-D-mannosamine + 2 NAD+ + H2O <=> UDP-N-acetyl-D-mannosaminouronate + 2 NADH + 2 H+ (R03317, EC 1.1.1.336). Catalysed by UDP-N-acetyl-D-mannosaminuronic acid dehydrogenase: wecC (KNJ79_06525).

[Reductive pentose phosphate cycle (Calvin cycle) (module M00165, partly present)]
(1) CO2 + D-Ribulose 1,5-bisphosphate <=> 3-Phospho-D-glycerate. Reaction R00024.
(2) 3-Phospho-D-glycerate <=> 3-Phospho-D-glyceroyl phosphate. Reaction R01512 (KNJ79_11260), as in step 4 of module M00003.
(3) 3-Phospho-D-glyceroyl phosphate <=> D-Glyceraldehyde 3-phosphate. Reaction R01061 (gap), as in step 5 of module M00003.
(4) D-Glyceraldehyde 3-phosphate <=> Glycerone phosphate. Reaction R01015 (tpiA), as in step 6 of module M00003.
(5) D-Glyceraldehyde 3-phosphate + Glycerone phosphate <=> D-Fructose 1,6-bisphosphate. Reaction R01068 (KNJ79_11255), as in step 7 of module M00003.
(6) D-Fructose 1,6-bisphosphate <=> D-Fructose 6-phosphate. Reaction R00762 (glpX), as in step 8 of module M00003.
(7) D-Fructose 6-phosphate + D-Glyceraldehyde 3-phosphate <=> D-Erythrose 4-phosphate + D-Xylulose 5-phosphate. Reaction R01067 (tkt), as in step 1 of module M00007.
(8) D-Erythrose 4-phosphate + Glycerone phosphate <=> Sedoheptulose 1,7-bisphosphate. Sedoheptulose 1,7-bisphosphate <=> Glycerone phosphate + D-Erythrose 4-phosphate (R01829, EC 4.1.2.13). Catalysed by fructose-bisphosphate aldolase, class I: KNJ79_11255.
(9) From the product of step 7: D-Erythrose 4-phosphate + D-Fructose 6-phosphate <=> Sedoheptulose 7-phosphate + D-Glyceraldehyde 3-phosphate. Reaction R08575 (fsa), as in step 2 of module M00007.
(10) From the product of step 8: Sedoheptulose 1,7-bisphosphate <=> Sedoheptulose 7-phosphate. Sedoheptulose 1,7-bisphosphate + H2O <=> Sedoheptulose 7-phosphate + Orthophosphate (R01845, EC 3.1.3.11, 3.1.3.37). Catalysed by fructose-1,6-bisphosphatase II / sedoheptulose-1,7-bisphosphatase: glpX.
(11) Sedoheptulose 7-phosphate + D-Glyceraldehyde 3-phosphate <=> D-Ribose 5-phosphate + D-Xylulose 5-phosphate. Reaction R01641 (tkt), as in step 3 of module M00007.
(12) D-Ribose 5-phosphate <=> D-Ribulose 5-phosphate. Reaction R01056 (rpiB), as in step 5 of module M00007.
(13) From the product of step 11: D-Xylulose 5-phosphate <=> D-Ribulose 5-phosphate. Reaction R01529 (KNJ79_02835), as in step 4 of module M00007.
(14) D-Ribulose 5-phosphate <=> D-Ribulose 1,5-bisphosphate. Reaction R01523.

[Tetrahydrofolate biosynthesis, GTP => THF (module M00126, partly present)]
(1) GTP <=> Formamidopyrimidine nucleoside triphosphate. GTP + H2O <=> Formamidopyrimidine nucleoside triphosphate (R00428, EC 3.5.4.16). Catalysed by GTP cyclohydrolase IA: folE (KNJ79_14105).
(2) Formamidopyrimidine nucleoside triphosphate <=> 2,5-Diaminopyrimidine nucleoside triphosphate. Formamidopyrimidine nucleoside triphosphate + H2O <=> 2,5-Diaminopyrimidine nucleoside triphosphate + Formate (R05046, EC 3.5.4.16). Catalysed by GTP cyclohydrolase IA: folE.
(3) 2,5-Diaminopyrimidine nucleoside triphosphate <=> 2,5-Diamino-6-(5'-triphosphoryl-3',4'-trihydroxy-2'-oxopentyl)-amino-4-oxopyrimidine (R05048, EC 3.5.4.16). Catalysed by GTP cyclohydrolase IA: folE.
(4) 2,5-Diamino-6-(5'-triphosphoryl-3',4'-trihydroxy-2'-oxopentyl)-amino-4-oxopyrimidine <=> 7,8-Dihydroneopterin 3'-triphosphate. 7,8-Dihydroneopterin 3'-triphosphate + H2O <=> 2,5-Diamino-6-(5'-triphosphoryl-3',4'-trihydroxy-2'-oxopentyl)-amino-4-oxopyrimidine (R04639, EC 3.5.4.16). Catalysed by GTP cyclohydrolase IA: folE.
(5) 7,8-Dihydroneopterin 3'-triphosphate <=> Dihydroneopterin phosphate. Reaction R04638.
(6) Dihydroneopterin phosphate <=> 7,8-Dihydroneopterin. Reaction R04621.
- Alternative to steps 5-6: 7,8-Dihydroneopterin 3'-triphosphate <=> 7,8-Dihydroneopterin. 7,8-Dihydroneopterin 3'-triphosphate + 3 H2O <=> 7,8-Dihydroneopterin + 3 Orthophosphate (R04620, EC 3.1.3.1). Catalysed by alkaline phosphatase D: KNJ79_07215, KNJ79_15385.
(7) 7,8-Dihydroneopterin <=> 6-(Hydroxymethyl)-7,8-dihydropterin. Reaction R03504.
(8) 6-(Hydroxymethyl)-7,8-dihydropterin <=> 6-Hydroxymethyl-7,8-dihydropterin diphosphate. ATP + 6-(Hydroxymethyl)-7,8-dihydropterin <=> AMP + 6-Hydroxymethyl-7,8-dihydropterin diphosphate (R03503, EC 2.7.6.3). Catalysed by 2-amino-4-hydroxy-6-hydroxymethyldihydropteridine diphosphokinase: folK (KNJ79_09885).
(9) From the product of step 7: 6-(Hydroxymethyl)-7,8-dihydropterin <=> Dihydropteroate. 6-(Hydroxymethyl)-7,8-dihydropterin + 4-Aminobenzoate <=> Dihydropteroate + H2O (R03066, EC 2.5.1.15). Catalysed by dihydropteroate synthase: folP (KNJ79_10145); dihydropteroate synthase type 1: sul1 (KNJ79_00025).
(10) From the product of step 8: 6-Hydroxymethyl-7,8-dihydropterin diphosphate <=> Dihydropteroate. 6-Hydroxymethyl-7,8-dihydropterin diphosphate + 4-Aminobenzoate <=> Diphosphate + Dihydropteroate (R03067, EC 2.5.1.15). Catalysed by dihydropteroate synthase: folP; dihydropteroate synthase type 1: sul1.
(11) Dihydropteroate <=> Dihydrofolate. ATP + Dihydropteroate + L-Glutamate <=> ADP + Orthophosphate + Dihydrofolate (R02237, EC 6.3.2.12, 6.3.2.17). Catalysed by dihydrofolate synthase / folylpolyglutamate synthase: KNJ79_10425.
(12) Dihydrofolate <=> Tetrahydrofolate. Tetrahydrofolate + NAD+ <=> Dihydrofolate + NADH + H+ (R00936, EC 1.5.1.3). Catalysed by dihydrofolate reductase: KNJ79_20505. Alternatively: Tetrahydrofolate + NADP+ <=> Dihydrofolate + NADPH + H+ (R00939, EC 1.5.1.3). Catalysed by dihydrofolate reductase: KNJ79_20505.

[Pentose phosphate pathway (Pentose phosphate cycle) (module M00004, partly present)]
(1) beta-D-Glucose 6-phosphate <=> D-Glucono-1,5-lactone 6-phosphate. beta-D-Glucose 6-phosphate + NADP+ <=> D-Glucono-1,5-lactone 6-phosphate + NADPH + H+ (R02736, EC 1.1.1.363, 1.1.1.49). Catalysed by glucose-6-phosphate 1-dehydrogenase: zwf (KNJ79_22040). Alternatively: beta-D-Glucose 6-phosphate + NAD+ <=> D-Glucono-1,5-lactone 6-phosphate + NADH + H+ (R10907, EC 1.1.1.363). Catalysed by glucose-6-phosphate 1-dehydrogenase: zwf.
(2) D-Glucono-1,5-lactone 6-phosphate <=> 6-Phospho-D-gluconate. Reaction R02035.
(3) 6-Phospho-D-gluconate <=> D-Ribulose 5-phosphate. 6-Phospho-D-gluconate + NADP+ <=> D-Ribulose 5-phosphate + CO2 + NADPH + H+ (R01528, EC 1.1.1.44). Catalysed by 6-phosphogluconate dehydrogenase: gnd (KNJ79_15345). Alternatively: 6-Phospho-D-gluconate + NAD+ <=> D-Ribulose 5-phosphate + CO2 + NADH + H+ (R10221, EC 1.1.1.343). Catalysed by 6-phosphogluconate dehydrogenase: gnd.
(4) D-Ribulose 5-phosphate <=> D-Xylulose 5-phosphate. Reaction R01529 (KNJ79_02835), as in step 4 of module M00007.
(5) From the product of step 3: D-Ribulose 5-phosphate <=> D-Ribose 5-phosphate. Reaction R01056 (rpiB), as in step 5 of module M00007.
(6) D-Ribose 5-phosphate + D-Xylulose 5-phosphate <=> Sedoheptulose 7-phosphate + D-Glyceraldehyde 3-phosphate. Reaction R01641 (tkt), as in step 3 of module M00007.
(7) Sedoheptulose 7-phosphate + D-Glyceraldehyde 3-phosphate <=> D-Erythrose 4-phosphate + D-Fructose 6-phosphate. Reaction R08575 (fsa), as in step 2 of module M00007.
(8) D-Erythrose 4-phosphate + D-Xylulose 5-phosphate <=> D-Fructose 6-phosphate + D-Glyceraldehyde 3-phosphate. Reaction R01067 (tkt), as in step 1 of module M00007.
(9) D-Fructose 6-phosphate <=> alpha-D-Glucose 6-phosphate. alpha-D-Glucose 6-phosphate <=> D-Fructose 6-phosphate (R13199, EC 5.3.1.9). Catalysed by glucose-6-phosphate isomerase: pgi (KNJ79_09685).
(10) alpha-D-Glucose 6-phosphate <=> beta-D-Glucose 6-phosphate (R02739, EC 5.3.1.9). Catalysed by glucose-6-phosphate isomerase: pgi.

[3-Hydroxypropionate bi-cycle (module M00376, partly present)]
(1) Acetyl-CoA <=> Malonyl-CoA. Reaction R00742 (accC, KNJ79_12550, accD, accB), as in step 1 of module M00082.
(2) Malonyl-CoA <=> 3-Oxopropanoate. Reaction R00740.
(3) 3-Oxopropanoate <=> 3-Hydroxypropanoate. 3-Hydroxypropanoate + NADP+ <=> 3-Oxopropanoate + NADPH + H+ (R09289, EC 1.1.1.-). Catalysed by 3-hydroxypropanoate dehydrogenase: KNJ79_15675.
(4) 3-Hydroxypropanoate <=> 3-Hydroxypropionyl-CoA. Reaction R09286.
(5) 3-Hydroxypropionyl-CoA <=> Propenoyl-CoA. 3-Hydroxypropionyl-CoA <=> Propenoyl-CoA + H2O (R03045, EC 4.2.1.17). Catalysed by enoyl-CoA hydratase: KNJ79_01410.
(6) Propenoyl-CoA <=> Propanoyl-CoA. Propanoyl-CoA + NADP+ <=> Propenoyl-CoA + NADPH + H+ (R00919, EC 1.3.1.-). Catalysed by acrylyl-CoA reductase (NADPH): KNJ79_15250.
(7) Propanoyl-CoA <=> (S)-Methylmalonyl-CoA. Reaction R01859 (KNJ79_09725, KNJ79_09700), as in step 1 of module M00741.
(8) (S)-Methylmalonyl-CoA <=> (R)-Methylmalonyl-CoA. Reaction R02765 (mce), as in step 2 of module M00741.
(9) (R)-Methylmalonyl-CoA <=> Succinyl-CoA. Reaction R00833 (scpA), as in step 3 of module M00741.
(10) Succinyl-CoA <=> Succinate. Reaction R00406.
(11) Succinate <=> Fumarate. Reaction R02164 (KNJ79_03220, KNJ79_16635, sdhC, sdhD), as in step 8 of module M00009.
(12) Fumarate <=> (S)-Malate. Reaction R01082 (KNJ79_03630, fumC), as in step 9 of module M00009.
(13) (S)-Malate <=> L-Malyl-CoA. Reaction R00406.
(14) L-Malyl-CoA <=> Acetyl-CoA + Glyoxylate. Reaction R00473.
(15) From the product of step 6: Propanoyl-CoA <=> L-erythro-3-Methylmalyl-CoA. Reaction R00934.
(16) L-erythro-3-Methylmalyl-CoA <=> 2-Methylfumaryl-CoA. Reaction R05076.
(17) 2-Methylfumaryl-CoA <=> 3-Methylfumaryl-CoA (R09283, EC 5.4.1.3). Catalysed by 2-methylfumaryl-CoA isomerase: KNJ79_05725.
(18) 3-Methylfumaryl-CoA <=> (3S)-Citramalyl-CoA. 3-Methylfumaryl-CoA + H2O <=> (3S)-Citramalyl-CoA (R09282, EC 4.2.1.153). Catalysed by 3-methylfumaryl-CoA hydratase: KNJ79_06720.
(19) (3S)-Citramalyl-CoA <=> Acetyl-CoA + Pyruvate. Reaction R00237.

[Glycolysis (Embden-Meyerhof pathway), glucose => pyruvate (module M00001, partly present)]
(1) alpha-D-Glucose <=> alpha-D-Glucose 6-phosphate. ATP + alpha-D-Glucose <=> ADP + alpha-D-Glucose 6-phosphate (R01786, EC 2.7.1.2). Catalysed by glucokinase: glk (KNJ79_07840), KNJ79_22035.
(2) alpha-D-Glucose 6-phosphate <=> D-Fructose 6-phosphate. Reaction R13199 (pgi), as in step 9 of module M00004.
(3) D-Fructose 6-phosphate <=> D-Fructose 1,6-bisphosphate. Reaction R00756 or R05805.
(4) D-Fructose 1,6-bisphosphate <=> Glycerone phosphate + D-Glyceraldehyde 3-phosphate. Reaction R01068 (KNJ79_11255), as in step 7 of module M00003.
(5) Glycerone phosphate <=> D-Glyceraldehyde 3-phosphate. Reaction R01015 (tpiA), as in step 6 of module M00003.
(6) D-Glyceraldehyde 3-phosphate <=> 3-Phospho-D-glyceroyl phosphate. Reaction R01061 (gap), as in step 5 of module M00003.
(7) 3-Phospho-D-glyceroyl phosphate <=> 3-Phospho-D-glycerate. Reaction R01512 (KNJ79_11260), as in step 4 of module M00003.
(8) 3-Phospho-D-glycerate <=> 2-Phospho-D-glycerate. Reaction R01518 (gpmA), as in step 3 of module M00003.
(9) 2-Phospho-D-glycerate <=> Phosphoenolpyruvate. Reaction R00658 (eno), as in step 2 of module M00003.
(10) Phosphoenolpyruvate <=> Pyruvate. ATP + Pyruvate <=> ADP + Phosphoenolpyruvate (R00200, EC 2.7.1.40). Catalysed by pyruvate kinase: pyk (KNJ79_14235).

[Methionine biosynthesis, aspartate => homoserine => methionine (module M00017, partly present)]
(1) L-Aspartate <=> 4-Phospho-L-aspartate. Reaction R00480 (KNJ79_07375, KNJ79_15525), as in step 1 of module M00016.
(2) 4-Phospho-L-aspartate <=> L-Aspartate 4-semialdehyde. Reaction R02291 (KNJ79_03430), as in step 2 of module M00016.
(3) L-Aspartate 4-semialdehyde <=> L-Homoserine. Reaction R01773 (KNJ79_17600), as in step 3 of module M00018. Alternatively: Reaction R01775 (KNJ79_17600), as in step 3 of module M00018.
(4) L-Homoserine <=> O-Succinyl-L-homoserine. Succinyl-CoA + L-Homoserine <=> CoA + O-Succinyl-L-homoserine (R01777, EC 2.3.1.46). Catalysed by homoserine O-acetyltransferase/O-succinyltransferase: KNJ79_22130.
(5) O-Succinyl-L-homoserine <=> L-Cystathionine. Reaction R03260.
(6) From the product of step 3: L-Homoserine <=> O-Phospho-L-homoserine. Reaction R01771 (thrB), as in step 4 of module M00018.
(7) O-Phospho-L-homoserine <=> L-Cystathionine. Reaction R13363.
(8) L-Cystathionine <=> L-Homocysteine. L-Cystathionine + H2O <=> L-Homocysteine + Ammonia + Pyruvate (R01286, EC 4.4.1.13). Catalysed by cysteine-S-conjugate beta-lyase: metC (KNJ79_00710), metC (KNJ79_02530).
(9) L-Homocysteine <=> L-Methionine. 5-Methyltetrahydrofolate + L-Homocysteine <=> Tetrahydrofolate + L-Methionine (R00946, EC 2.1.1.13). Catalysed by 5-methyltetrahydrofolate--homocysteine methyltransferase: KNJ79_04005, metH (KNJ79_04015). Alternatively: 5-Methyltetrahydropteroyltri-L-glutamate + L-Homocysteine <=> Tetrahydropteroyltri-L-glutamate + L-Methionine (R04405, EC 2.1.1.14). Catalysed by 5-methyltetrahydropteroyltriglutamate--homocysteine methyltransferase: metE (KNJ79_05625), KNJ79_08515.

[Riboflavin biosynthesis, plants and bacteria, GTP => riboflavin/FMN/FAD (module M00125, partly present)]
(1) GTP <=> 2,5-Diamino-6-(5-phospho-D-ribosylamino)pyrimidin-4(3H)-one. GTP + 4 H2O <=> Formate + 2,5-Diamino-6-(5-phospho-D-ribosylamino)pyrimidin-4(3H)-one + 2 Orthophosphate (R00425, EC 3.5.4.25). Catalysed by GTP cyclohydrolase II: ribA (KNJ79_21550); 3,4-dihydroxy 2-butanone 4-phosphate synthase / GTP cyclohydrolase II: ribB (KNJ79_18680).
(2) 2,5-Diamino-6-(5-phospho-D-ribosylamino)pyrimidin-4(3H)-one <=> 5-Amino-6-(5'-phosphoribosylamino)uracil. 2,5-Diamino-6-(5-phospho-D-ribosylamino)pyrimidin-4(3H)-one + H2O <=> 5-Amino-6-(5'-phosphoribosylamino)uracil + Ammonia (R03459, EC 3.5.4.26). Catalysed by diaminohydroxyphosphoribosylaminopyrimidine deaminase / 5-amino-6-(5-phosphoribosylamino)uracil reductase: ribD (KNJ79_18735).
(3) 5-Amino-6-(5'-phosphoribosylamino)uracil <=> 5-Amino-6-(5'-phospho-D-ribitylamino)uracil. 5-Amino-6-(5'-phospho-D-ribitylamino)uracil + NADP+ <=> 5-Amino-6-(5'-phosphoribosylamino)uracil + NADPH + H+ (R03458, EC 1.1.1.193). Catalysed by diaminohydroxyphosphoribosylaminopyrimidine deaminase / 5-amino-6-(5-phosphoribosylamino)uracil reductase: ribD.
(4) 5-Amino-6-(5'-phospho-D-ribitylamino)uracil <=> 5-Amino-6-(1-D-ribitylamino)uracil. Reaction R07280.
(5) New starting compound: D-Ribulose 5-phosphate <=> L-3,4-Dihydroxybutan-2-one 4-phosphate. D-Ribulose 5-phosphate <=> L-3,4-Dihydroxybutan-2-one 4-phosphate + Formate (R07281, EC 4.1.99.12). Catalysed by 3,4-dihydroxy 2-butanone 4-phosphate synthase / GTP cyclohydrolase II: ribB.
(6) 5-Amino-6-(1-D-ribitylamino)uracil + L-3,4-Dihydroxybutan-2-one 4-phosphate <=> 6,7-Dimethyl-8-(D-ribityl)lumazine. 5-Amino-6-(1-D-ribitylamino)uracil + L-3,4-Dihydroxybutan-2-one 4-phosphate <=> 6,7-Dimethyl-8-(D-ribityl)lumazine + 2 H2O + Orthophosphate (R04457, EC 2.5.1.78). Catalysed by 6,7-dimethyl-8-ribityllumazine synthase: ribH (KNJ79_18685).
(7) 6,7-Dimethyl-8-(D-ribityl)lumazine <=> Riboflavin. 2 6,7-Dimethyl-8-(D-ribityl)lumazine <=> Riboflavin + 5-Amino-6-(1-D-ribitylamino)uracil (R00066, EC 2.5.1.9). Catalysed by riboflavin synthase: KNJ79_18730.
(8) Riboflavin <=> FMN. ATP + Riboflavin <=> ADP + FMN (R00549, EC 2.7.1.26). Catalysed by riboflavin kinase / FMN adenylyltransferase: KNJ79_20495.
(9) FMN <=> FAD. ATP + FMN <=> Diphosphate + FAD (R00161, EC 2.7.7.2). Catalysed by riboflavin kinase / FMN adenylyltransferase: KNJ79_20495.

[Leucine degradation, leucine => acetoacetate + acetyl-CoA (module M00036, partly present)]
(1) L-Leucine <=> 4-Methyl-2-oxopentanoate. L-Leucine + 2-Oxoglutarate <=> 4-Methyl-2-oxopentanoate + L-Glutamate (R01090, EC 2.6.1.42). Catalysed by branched-chain amino acid aminotransferase: KNJ79_04070.
(2) 4-Methyl-2-oxopentanoate + Enzyme N6-(lipoyl)lysine => [Dihydrolipoyllysine-residue (2-methylpropanoyl)transferase] S-(3-methylbutanoyl)dihydrolipoyllysine. 4-Methyl-2-oxopentanoate + Thiamin diphosphate <=> 3-Methyl-1-hydroxybutyl-ThPP + CO2 (R07601, EC 1.2.4.4). Catalysed by 2-oxoisovalerate dehydrogenase E1 component subunit alpha: KNJ79_11315; 2-oxoisovalerate dehydrogenase E1 component subunit beta: KNJ79_11310; 2-oxoisovalerate dehydrogenase E1 component: KNJ79_01810. Then: 3-Methyl-1-hydroxybutyl-ThPP + Enzyme N6-(lipoyl)lysine <=> [Dihydrolipoyllysine-residue (2-methylpropanoyl)transferase] S-(3-methylbutanoyl)dihydrolipoyllysine + Thiamin diphosphate (R07602, EC 1.2.4.4). Catalysed by 2-oxoisovalerate dehydrogenase E1 component subunit alpha: KNJ79_11315; 2-oxoisovalerate dehydrogenase E1 component subunit beta: KNJ79_11310; 2-oxoisovalerate dehydrogenase E1 component: KNJ79_01810.
(3) [Dihydrolipoyllysine-residue (2-methylpropanoyl)transferase] S-(3-methylbutanoyl)dihydrolipoyllysine <=> 3-Methylbutanoyl-CoA + Enzyme N6-(dihydrolipoyl)lysine. 3-Methylbutanoyl-CoA + Enzyme N6-(dihydrolipoyl)lysine <=> CoA + [Dihydrolipoyllysine-residue (2-methylpropanoyl)transferase] S-(3-methylbutanoyl)dihydrolipoyllysine (R04097, EC 2.3.1.168). Catalysed by 2-oxoisovalerate dehydrogenase E2 component (dihydrolipoyl transacylase): KNJ79_11305.
(4) Enzyme N6-(dihydrolipoyl)lysine <=> Enzyme N6-(lipoyl)lysine. Reaction R07618 (lpdA), as in step 6 of module M00009.
(5) From the product of step 3: 3-Methylbutanoyl-CoA <=> 3-Methylcrotonyl-CoA. 3-Methylbutanoyl-CoA + FAD <=> 3-Methylcrotonyl-CoA + FADH2 (R04095, EC 1.3.8.4, 1.3.8.7). Catalysed by acyl-CoA dehydrogenase: KNJ79_01345, KNJ79_01365, KNJ79_03720, KNJ79_04285, KNJ79_09850, KNJ79_09855, KNJ79_11845, KNJ79_17440; isovaleryl-CoA dehydrogenase: KNJ79_10015.
(6) 3-Methylcrotonyl-CoA <=> 3-Methylglutaconyl-CoA. ATP + 3-Methylcrotonyl-CoA + HCO3- <=> ADP + Orthophosphate + 3-Methylglutaconyl-CoA (R04138, EC 6.4.1.4). Catalysed by 3-methylcrotonyl-CoA carboxylase alpha subunit: KNJ79_09985; 3-methylcrotonyl-CoA carboxylase beta subunit: KNJ79_09995.
(7) 3-Methylglutaconyl-CoA <=> (S)-3-Hydroxy-3-methylglutaryl-CoA. Reaction R02085.
(8) (S)-3-Hydroxy-3-methylglutaryl-CoA <=> Acetoacetate. (S)-3-Hydroxy-3-methylglutaryl-CoA <=> Acetyl-CoA + Acetoacetate (R01360, EC 4.1.3.4). Catalysed by hydroxymethylglutaryl-CoA lyase: KNJ79_06975.

[Ethylmalonyl pathway (module M00373, partly present)]
(1) Acetyl-CoA <=> Acetoacetyl-CoA. Reaction R00238 (KNJ79_02875, KNJ79_03105, KNJ79_05720, KNJ79_08735, KNJ79_09125, KNJ79_09835, KNJ79_12605, KNJ79_14745), as in step 28 of module M00087.
(2) Acetoacetyl-CoA <=> (R)-3-Hydroxybutanoyl-CoA. (R)-3-Hydroxybutanoyl-CoA + NADP+ <=> Acetoacetyl-CoA + NADPH + H+ (R01977, EC 1.1.1.36). Catalysed by acetoacetyl-CoA reductase: phbB (KNJ79_02430), phbB (KNJ79_09130), phbB (KNJ79_09160).
(3) (R)-3-Hydroxybutanoyl-CoA <=> Crotonoyl-CoA. Reaction R03027.
(4) Crotonoyl-CoA <=> (2S)-Ethylmalonyl-CoA. Reaction R09291.
(5) (2S)-Ethylmalonyl-CoA <=> (2R)-Ethylmalonyl-CoA (R09979, EC 5.1.99.1). Catalysed by methylmalonyl-CoA/ethylmalonyl-CoA epimerase: mce.
(6) (2R)-Ethylmalonyl-CoA <=> (2S)-Methylsuccinyl-CoA. Reaction R09292.
(7) (2S)-Methylsuccinyl-CoA <=> 2-Methylfumaryl-CoA. (2S)-Methylsuccinyl-CoA + Electron-transferring flavoprotein <=> 2-Methylfumaryl-CoA + Reduced electron-transferring flavoprotein (R09293, EC 1.3.8.12). Catalysed by (2S)-methylsuccinyl-CoA dehydrogenase: KNJ79_05715.
(8) 2-Methylfumaryl-CoA <=> L-erythro-3-Methylmalyl-CoA. Reaction R05076.
(9) L-erythro-3-Methylmalyl-CoA <=> Propanoyl-CoA + Glyoxylate. Reaction R00934.
(10) Glyoxylate <=> L-Malyl-CoA. Reaction R00473.
(11) L-Malyl-CoA <=> (S)-Malate. Reaction R10612 (KNJ79_16505), as in step 5 of module M00012.
(12) From the product of step 9: Propanoyl-CoA <=> (S)-Methylmalonyl-CoA. Reaction R01859 (KNJ79_09725, KNJ79_09700), as in step 1 of module M00741.
(13) (S)-Methylmalonyl-CoA <=> (R)-Methylmalonyl-CoA. Reaction R02765 (mce), as in step 2 of module M00741.
(14) (R)-Methylmalonyl-CoA <=> Succinyl-CoA. Reaction R00833 (scpA), as in step 3 of module M00741.

[Heme biosynthesis, plants and bacteria, glutamate => heme (module M00121, partly present)]
(1) L-Glutamate <=> L-Glutamyl-tRNA(Glu). tRNA(Glu) + L-Glutamate + ATP <=> L-Glutamyl-tRNA(Glu) + Diphosphate + AMP (R05578, EC 6.1.1.17). Catalysed by glutamyl-tRNA synthetase: KNJ79_15615, KNJ79_18860.
(2) L-Glutamyl-tRNA(Glu) <=> (S)-4-Amino-5-oxopentanoate. Reaction R04109.
(3) (S)-4-Amino-5-oxopentanoate <=> 5-Aminolevulinate. Reaction R02272.
(4) 5-Aminolevulinate <=> Porphobilinogen. 2 5-Aminolevulinate <=> Porphobilinogen + 2 H2O (R00036, EC 4.2.1.24). Catalysed by porphobilinogen synthase: hemB (KNJ79_03340).
(5) Porphobilinogen <=> Hydroxymethylbilane. 4 Porphobilinogen + H2O <=> Hydroxymethylbilane + 4 Ammonia (R00084, EC 2.5.1.61). Catalysed by hydroxymethylbilane synthase: hemC (KNJ79_22065).
(6) Hydroxymethylbilane <=> Uroporphyrinogen III. Hydroxymethylbilane <=> Uroporphyrinogen III + H2O (R03165, EC 4.2.1.75). Catalysed by uroporphyrinogen-III synthase: KNJ79_22060.
(7) Uroporphyrinogen III <=> Coproporphyrinogen III. Uroporphyrinogen III <=> Coproporphyrinogen III + 4 CO2 (R03197, EC 4.1.1.37). Catalysed by uroporphyrinogen decarboxylase: hemE (KNJ79_21910).
(8) Coproporphyrinogen III <=> Protoporphyrinogen IX. Coproporphyrinogen III + Oxygen <=> Protoporphyrinogen IX + 2 CO2 + 2 H2O (R03220, EC 1.3.3.3). Catalysed by coproporphyrinogen III oxidase: hemF (KNJ79_10340). Alternatively: Coproporphyrinogen III + 2 S-Adenosyl-L-methionine <=> Protoporphyrinogen IX + 2 CO2 + 2 L-Methionine + 2 5'-Deoxyadenosine (R06895, EC 1.3.98.3). Catalysed by oxygen-independent coproporphyrinogen III oxidase: hemN (KNJ79_15695).
(9) Protoporphyrinogen IX <=> Protoporphyrin. Reaction R03222 or R09489 or R12605.
(10) Protoporphyrin <=> Heme. Protoporphyrin + Fe2+ <=> Heme + 2 H+ (R00310, EC 4.98.1.1). Catalysed by protoporphyrin/coproporphyrin ferrochelatase: hemH (KNJ79_02440).

[C5 isoprenoid biosynthesis, non-mevalonate pathway (module M00096, partly present)]
(1) D-Glyceraldehyde 3-phosphate + Pyruvate <=> 1-Deoxy-D-xylulose 5-phosphate. Pyruvate + D-Glyceraldehyde 3-phosphate <=> 1-Deoxy-D-xylulose 5-phosphate + CO2 (R05636, EC 2.2.1.7). Catalysed by 1-deoxy-D-xylulose-5-phosphate synthase: dxs (KNJ79_19165).
(2) 1-Deoxy-D-xylulose 5-phosphate <=> 2-C-Methyl-D-erythritol 4-phosphate. 2-C-Methyl-D-erythritol 4-phosphate + NADP+ <=> 1-Deoxy-D-xylulose 5-phosphate + NADPH + H+ (R05688, EC 1.1.1.267). Catalysed by 1-deoxy-D-xylulose-5-phosphate reductoisomerase: KNJ79_14975.
(3) 2-C-Methyl-D-erythritol 4-phosphate <=> 4-(Cytidine 5'-diphospho)-2-C-methyl-D-erythritol. 2-C-Methyl-D-erythritol 4-phosphate + CTP <=> 4-(Cytidine 5'-diphospho)-2-C-methyl-D-erythritol + Diphosphate (R05633, EC 2.7.7.60). Catalysed by 2-C-methyl-D-erythritol 4-phosphate cytidylyltransferase / 2-C-methyl-D-erythritol 2,4-cyclodiphosphate synthase: KNJ79_10980.
(4) 4-(Cytidine 5'-diphospho)-2-C-methyl-D-erythritol <=> 2-Phospho-4-(cytidine 5'-diphospho)-2-C-methyl-D-erythritol. 4-(Cytidine 5'-diphospho)-2-C-methyl-D-erythritol + ATP <=> 2-Phospho-4-(cytidine 5'-diphospho)-2-C-methyl-D-erythritol + ADP (R05634, EC 2.7.1.148). Catalysed by 4-diphosphocytidyl-2-C-methyl-D-erythritol kinase: KNJ79_08235.
(5) 2-Phospho-4-(cytidine 5'-diphospho)-2-C-methyl-D-erythritol <=> 2-C-Methyl-D-erythritol 2,4-cyclodiphosphate. 2-Phospho-4-(cytidine 5'-diphospho)-2-C-methyl-D-erythritol <=> 2-C-Methyl-D-erythritol 2,4-cyclodiphosphate + CMP (R05637, EC 4.6.1.12). Catalysed by 2-C-methyl-D-erythritol 4-phosphate cytidylyltransferase / 2-C-methyl-D-erythritol 2,4-cyclodiphosphate synthase: KNJ79_10980.
(6) 2-C-Methyl-D-erythritol 2,4-cyclodiphosphate <=> 1-Hydroxy-2-methyl-2-butenyl 4-diphosphate. 2-C-Methyl-D-erythritol 2,4-cyclodiphosphate + 2 Reduced ferredoxin <=> 1-Hydroxy-2-methyl-2-butenyl 4-diphosphate + H2O + 2 Oxidized ferredoxin (R08689, EC 1.17.7.1). Catalysed by (E)-4-hydroxy-3-methylbut-2-enyl-diphosphate synthase: ispG (KNJ79_12865). Alternatively: 1-Hydroxy-2-methyl-2-butenyl 4-diphosphate + H2O + Oxidized flavodoxin <=> 2-C-Methyl-D-erythritol 2,4-cyclodiphosphate + Reduced flavodoxin (R10859, EC 1.17.7.3). Catalysed by (E)-4-hydroxy-3-methylbut-2-enyl-diphosphate synthase: ispG.
(7) 1-Hydroxy-2-methyl-2-butenyl 4-diphosphate <=> Isopentenyl diphosphate. 1-Hydroxy-2-methyl-2-butenyl 4-diphosphate + 2 Reduced ferredoxin + 2 H+ <=> Isopentenyl diphosphate + 2 Oxidized ferredoxin + H2O (R05884, EC 1.17.7.4). Catalysed by 4-hydroxy-3-methylbut-2-en-1-yl diphosphate reductase: ispH (KNJ79_07930).
(8) Isopentenyl diphosphate <=> Dimethylallyl diphosphate. Reaction R01123.

[Pimeloyl-ACP biosynthesis, BioC-BioH pathway, malonyl-ACP => pimeloyl-ACP (module M00572, partly present)]
(1) Malonyl-[acyl-carrier protein] <=> Malonyl-[acp] methyl ester. Reaction R09543.
(2) Malonyl-[acp] methyl ester <=> 3-Ketoglutaryl-[acp] methyl ester. Malonyl-[acp] methyl ester + Malonyl-[acyl-carrier protein] <=> 3-Ketoglutaryl-[acp] methyl ester + CO2 + Acyl-carrier protein (R10115, EC 2.3.1.179). Catalysed by 3-oxoacyl-[acyl-carrier-protein] synthase II: fabF.
(3) 3-Ketoglutaryl-[acp] methyl ester <=> 3-Hydroxyglutaryl-[acp] methyl ester. 3-Ketoglutaryl-[acp] methyl ester + NADPH + H+ <=> 3-Hydroxyglutaryl-[acp] methyl ester + NADP+ (R10116, EC 1.1.1.100). Catalysed by 3-oxoacyl-[acyl-carrier protein] reductase: KNJ79_03185, KNJ79_04500, fabG.
(4) 3-Hydroxyglutaryl-[acp] methyl ester <=> Enoylglutaryl-[acp] methyl ester. 3-Hydroxyglutaryl-[acp] methyl ester <=> Enoylglutaryl-[acp] methyl ester + H2O (R10117, EC 4.2.1.59). Catalysed by 3-hydroxyacyl-[acyl-carrier-protein] dehydratase: fabZ.
(5) Enoylglutaryl-[acp] methyl ester <=> Glutaryl-[acp] methyl ester. Enoylglutaryl-[acp] methyl ester + NADPH + H+ <=> Glutaryl-[acp] methyl ester + NADP+ (R10118, EC 1.3.1.10). Catalysed by enoyl-[acyl-carrier protein] reductase I: KNJ79_13085, KNJ79_21160.
